# Metabolic pathways - Roseateles depolymerans (part 6 of 8)
KEGG pathway rdp01100
Organism: Roseateles depolymerans (Prokaryotes > Bacteria > Betaproteobacteria > Roseateles)
Projected from a reference pathway through KEGG orthologs, so not all of it need apply to this organism.

Further reactions:
* Succinate semialdehyde <=> Succinate. Succinate semialdehyde + NADP+ + H2O <=> Succinate + NADPH + H+ (R00714, EC 1.2.1.16, 1.2.1.79). Catalysed by succinate-semialdehyde dehydrogenase / glutarate-semialdehyde dehydrogenase: RD2015_1692, RD2015_2548.
* Prephenate <=> L-Arogenate. Oxaloacetate + L-Arogenate <=> L-Aspartate + Prephenate (R01731, EC 2.6.1.57). Catalysed by aromatic-amino-acid transaminase: RD2015_2004, RD2015_262.
* L-Arogenate <=> L-Phenylalanine. L-Arogenate <=> L-Phenylalanine + H2O + CO2 (R00691, EC 4.2.1.51). Catalysed by chorismate mutase / prephenate dehydratase: RD2015_1862.
* UDP-glucuronate <=> UDP-D-xylose. UDP-glucuronate <=> UDP-D-xylose + CO2 (R01384, EC 4.1.1.35). Catalysed by UDP-glucuronate decarboxylase: RD2015_2037.
* Starch <=> D-Glucose 1-phosphate. Starch + Orthophosphate <=> Amylose + D-Glucose 1-phosphate (R02111, EC 2.4.1.1). Catalysed by glycogen phosphorylase: RD2015_3661; 4-alpha-glucanotransferase: RD2015_3658; pullulanase: RD2015_3650.
* UDP-N-acetyl-alpha-D-glucosamine <=> UDP-N-acetyl-D-mannosamine (R00420, EC 5.1.3.14). Catalysed by UDP-N-acetylglucosamine 2-epimerase (non-hydrolysing): RD2015_3863.
* UDP-alpha-D-galactose <=> UDP-alpha-D-galactofuranose (R00505, EC 5.4.99.9). Catalysed by UDP-galactopyranose mutase: RD2015_1852.
* Hexadecanoic acid <=> Palmitoyl-CoA. ATP + Hexadecanoic acid + CoA <=> AMP + Palmitoyl-CoA + Diphosphate (R01280, EC 6.2.1.3). Catalysed by long-chain-fatty-acid---CoA ligase: RD2015_4432, RD2015_4649, RD2015_4804.
* Ubiquinone + NADH + H+ => Ubiquinol + NAD+. Ubiquinone + NADH + H+ + 4 H+ <=> Ubiquinol + NAD+ + 4 H+ (R11945, EC 7.1.1.2). Catalysed by NADH-quinone oxidoreductase subunit A: RD2015_3008; NADH-quinone oxidoreductase subunit B: RD2015_3007; NADH-quinone oxidoreductase subunit C: RD2015_3006; NADH-quinone oxidoreductase subunit D: RD2015_3005; NADH-quinone oxidoreductase subunit E: RD2015_3004; NADH-quinone oxidoreductase subunit F: RD2015_3003; NADH-quinone oxidoreductase subunit G: RD2015_3002; NADH-quinone oxidoreductase subunit H: RD2015_3001; NADH-quinone oxidoreductase subunit I: RD2015_3000; NADH-quinone oxidoreductase subunit J: RD2015_2999; NADH-quinone oxidoreductase subunit K: RD2015_2998; NADH-quinone oxidoreductase subunit L: RD2015_2997; NADH-quinone oxidoreductase subunit M: RD2015_2996; NADH-quinone oxidoreductase subunit N: RD2015_2995.
* D-Ribose 5-phosphate <=> 5-Phospho-alpha-D-ribose 1-diphosphate. ATP + D-Ribose 5-phosphate <=> AMP + 5-Phospho-alpha-D-ribose 1-diphosphate (R01049, EC 2.7.6.1). Catalysed by ribose-phosphate pyrophosphokinase: RD2015_1097, RD2015_4114.
* Thiosulfate <=> Sulfate. Thiosulfate + 5 H2O + 8 Ferricytochrome c <=> 2 Sulfate + 8 Ferrocytochrome c + 10 H+ (R10151). Catalysed by L-cysteine S-thiosulfotransferase: RD2015_4781; L-cysteine S-thiosulfotransferase: RD2015_4778; sulfur-oxidizing protein SoxY: RD2015_4779; sulfur-oxidizing protein SoxZ: RD2015_4780.
* Hydrogen sulfide <=> Sulfur. Hydrogen sulfide + 2 Ferricytochrome c <=> Sulfur + 2 Ferrocytochrome c + 2 H+ (R09499, EC 1.8.2.3). Catalysed by sulfide dehydrogenase [flavocytochrome c] flavoprotein chain: RD2015_4548; cytochrome subunit of sulfide dehydrogenase: RD2015_4547.
* 2-Oxoadipate <=> Glutaryl-CoA. 2-Oxoadipate + CoA + NAD+ <=> Glutaryl-CoA + CO2 + NADH + H+ (R01933, EC 1.2.1.-). Catalysed by dihydrolipoyl dehydrogenase: RD2015_1337, RD2015_1475; 2-oxoglutarate dehydrogenase E2 component (dihydrolipoamide succinyltransferase): RD2015_1474.
* Malonyl-[acyl-carrier protein] + Hexadecanoyl-[acp] <=> 3-Oxostearoyl-[acp]. Hexadecanoyl-[acp] + Malonyl-[acyl-carrier protein] <=> 3-Oxostearoyl-[acp] + Acyl-carrier protein + CO2 (R07762, EC 2.3.1.179, 2.3.1.41). Catalysed by 3-oxoacyl-[acyl-carrier-protein] synthase I: RD2015_2652, RD2015_863; 3-oxoacyl-[acyl-carrier-protein] synthase II: RD2015_4021.
* 3-Oxostearoyl-[acp] <=> (3R)-3-Hydroxyoctadecanoyl-[acyl-carrier protein]. 3-Oxostearoyl-[acp] + NADPH + H+ <=> (3R)-3-Hydroxyoctadecanoyl-[acyl-carrier protein] + NADP+ (R07763, EC 1.1.1.100). Catalysed by 3-oxoacyl-[acyl-carrier protein] reductase: RD2015_2690, RD2015_3602, RD2015_4023.
* (3R)-3-Hydroxyoctadecanoyl-[acyl-carrier protein] <=> (2E)-Octadecenoyl-[acp]. (3R)-3-Hydroxyoctadecanoyl-[acyl-carrier protein] <=> (2E)-Octadecenoyl-[acp] + H2O (R07764, EC 2.3.1.-, 4.2.1.-). Catalysed by 3-hydroxyacyl-[acyl-carrier-protein] dehydratase: RD2015_1517.
* (2E)-Octadecenoyl-[acp] <=> Octadecanoyl-[acyl-carrier protein]. (2E)-Octadecenoyl-[acp] + NADH + H+ <=> Octadecanoyl-[acyl-carrier protein] + NAD+ (R07765, EC 1.3.1.9). Catalysed by enoyl-[acyl-carrier protein] reductase I: RD2015_2913.
* Retinol <=> Retinal. Retinol + NAD+ <=> Retinal + NADH + H+ (R02124, EC 1.1.1.1). Catalysed by S-(hydroxymethyl)glutathione dehydrogenase / alcohol dehydrogenase: RD2015_2451; alcohol dehydrogenase, propanol-preferring: RD2015_3384.
* CoA <=> Acyl-carrier protein. CoA + Apo-[acyl-carrier protein] <=> Adenosine 3',5'-bisphosphate + Acyl-carrier protein (R01625, EC 2.7.8.7). Catalysed by holo-[acyl-carrier protein] synthase: RD2015_4011.
* Acetoacetyl-CoA <=> Acetoacetate. Succinyl-CoA + Acetoacetate <=> Succinate + Acetoacetyl-CoA (R00410, EC 2.8.3.5). Catalysed by 3-oxoacid CoA-transferase subunit A: RD2015_1938; 3-oxoacid CoA-transferase subunit B: RD2015_1939.
* Acetoacetyl-CoA <=> (S)-3-Hydroxybutanoyl-CoA. (S)-3-Hydroxybutanoyl-CoA + NADP+ <=> Acetoacetyl-CoA + NADPH + H+ (R01976, EC 1.1.1.157). Catalysed by 3-hydroxybutyryl-CoA dehydrogenase: RD2015_4472.
* (R)-3-Hydroxybutanoyl-CoA <=> Poly-beta-hydroxybutyrate. n (R)-3-Hydroxybutanoyl-CoA <=> Poly-beta-hydroxybutyrate + n CoA (R04254, EC 2.3.1.304). Catalysed by poly[(R)-3-hydroxyalkanoate] polymerase subunit PhaC: RD2015_1345.
* Poly-beta-hydroxybutyrate <=> (R)-3-((R)-3-Hydroxybutanoyloxy)butanoate. Poly-beta-hydroxybutyrate + H2O <=> Poly[(R)-3-hydroxybutanoate]x + (R)-3-((R)-3-Hydroxybutanoyloxy)butanoate (R05118, EC 3.1.1.75). Catalysed by poly(3-hydroxybutyrate) depolymerase: RD2015_2003.
* 3-Oxopropanoate <=> beta-Alanine. L-Alanine + 3-Oxopropanoate <=> Pyruvate + beta-Alanine (R00907, EC 2.6.1.18). Catalysed by beta-alanine--pyruvate transaminase: RD2015_2860.
* Propanoyl-CoA <=> Propanoyl phosphate. Propanoyl-CoA + Orthophosphate <=> Propanoyl phosphate + CoA (R00921, EC 2.3.1.8). Catalysed by phosphate acetyltransferase: RD2015_150.
* Methylmalonate <=> (R)-Methylmalonyl-CoA. Methylmalonate + CoA + ATP <=> (R)-Methylmalonyl-CoA + AMP + Diphosphate (R03383, EC 6.2.1.-). Catalysed by malonyl-CoA/methylmalonyl-CoA synthetase: RD2015_4284.
* Propanoyl-CoA <=> 2-Methylacetoacetyl-CoA. Propanoyl-CoA + Acetyl-CoA <=> CoA + 2-Methylacetoacetyl-CoA (R00927, EC 2.3.1.16). Catalysed by acetyl-CoA acyltransferase: RD2015_1393, RD2015_1193.
* 2,5-Dichloro-4-oxohex-2-enedioate <=> 2,5-Dichloro-carboxymethylenebut-2-en-4-olide. 2,5-Dichloro-carboxymethylenebut-2-en-4-olide + H2O <=> 2,5-Dichloro-4-oxohex-2-enedioate (R06835, EC 3.1.1.45). Catalysed by carboxymethylenebutenolidase: RD2015_1641, RD2015_3139, RD2015_498.
* L-Glutamate <=> L-Glutamine. L-Glutamine + H2O <=> L-Glutamate + Ammonia (R00256, EC 6.3.5.5). Catalysed by carbamoyl-phosphate synthase large subunit: RD2015_2130; carbamoyl-phosphate synthase small subunit: RD2015_2129.
* L-Glutamate <=> D-Glutamate (R00260, EC 5.1.1.3). Catalysed by glutamate racemase: RD2015_1461.
* 2-Oxoglutarate <=> L-Glutamate. 2 L-Glutamate + NADP+ <=> L-Glutamine + 2-Oxoglutarate + NADPH + H+ (R00114, EC 1.4.1.13). Catalysed by glutamate synthase (NADPH) large chain: RD2015_977; glutamate synthase (NADPH) small chain: RD2015_978.
* L-Glutamate <=> (S)-1-Pyrroline-5-carboxylate. (S)-1-Pyrroline-5-carboxylate + NAD+ + 2 H2O <=> L-Glutamate + NADH + H+ (R00707, EC 1.2.1.88). Catalysed by RHH-type transcriptional regulator, proline utilization regulon repressor / proline dehydrogenase / delta 1-pyrroline-5-carboxylate dehydrogenase: RD2015_133.
* 2-Oxoglutarate <=> L-Glutamate. L-Glutamate + NAD+ + H2O <=> 2-Oxoglutarate + Ammonia + NADH + H+ (R00243, EC 1.4.1.3). Catalysed by glutamate dehydrogenase (NAD(P)+): RD2015_4834.
* 2-Hydroxy-3-oxopropanoate <=> 2-Dehydro-3-deoxy-D-glucarate. 2-Hydroxy-3-oxopropanoate + Pyruvate <=> 2-Dehydro-3-deoxy-D-glucarate (R03277, EC 4.1.2.20). Catalysed by 2-dehydro-3-deoxyglucarate aldolase: RD2015_3969.
* Glyoxylate <=> Glycolate. Glycolate + NADP+ <=> Glyoxylate + NADPH + H+ (R00465, EC 1.1.1.79). Catalysed by glyoxylate/hydroxypyruvate/2-ketogluconate reductase: RD2015_3892.
* (4R)-4-Hydroxy-2-oxoglutarate <=> L-erythro-4-Hydroxyglutamate. L-erythro-4-Hydroxyglutamate + 2-Oxoglutarate <=> (4R)-4-Hydroxy-2-oxoglutarate + L-Glutamate (R05052, EC 2.6.1.1). Catalysed by aspartate aminotransferase: RD2015_685.
* L-erythro-4-Hydroxyglutamate <=> L-1-Pyrroline-3-hydroxy-5-carboxylate. L-1-Pyrroline-3-hydroxy-5-carboxylate + NAD+ + 2 H2O <=> L-erythro-4-Hydroxyglutamate + NADH + H+ (R04444, EC 1.2.1.88). Catalysed by RHH-type transcriptional regulator, proline utilization regulon repressor / proline dehydrogenase / delta 1-pyrroline-5-carboxylate dehydrogenase: RD2015_133.
* L-erythro-4-Hydroxyglutamate <=> L-1-Pyrroline-3-hydroxy-5-carboxylate. L-1-Pyrroline-3-hydroxy-5-carboxylate + NADP+ + 2 H2O <=> L-erythro-4-Hydroxyglutamate + NADPH + H+ (R04445, EC 1.2.1.88). Catalysed by RHH-type transcriptional regulator, proline utilization regulon repressor / proline dehydrogenase / delta 1-pyrroline-5-carboxylate dehydrogenase: RD2015_133.
* L-erythro-4-Hydroxyglutamate <=> L-4-Hydroxyglutamate semialdehyde. L-erythro-4-Hydroxyglutamate + NADH + H+ <=> L-4-Hydroxyglutamate semialdehyde + NAD+ + H2O (R05051, EC 1.2.1.88). Catalysed by RHH-type transcriptional regulator, proline utilization regulon repressor / proline dehydrogenase / delta 1-pyrroline-5-carboxylate dehydrogenase: RD2015_133.
* (4R)-4-Hydroxy-2-oxoglutarate <=> L-erythro-4-Hydroxyglutamate. D-Aspartate + (4R)-4-Hydroxy-2-oxoglutarate <=> Oxaloacetate + L-erythro-4-Hydroxyglutamate (R05053, EC 2.6.1.21). Catalysed by D-alanine transaminase: RD2015_4451.
* Glyoxylate <=> Glycolate. Glycolate + Acceptor <=> Glyoxylate + Reduced acceptor (R00476, EC 1.1.99.14). Catalysed by glycolate dehydrogenase FAD-linked subunit: RD2015_356; glycolate dehydrogenase FAD-binding subunit: RD2015_355; glycolate dehydrogenase iron-sulfur subunit: RD2015_354.
* Glycine <=> L-2-Amino-3-oxobutanoic acid. Acetyl-CoA + Glycine <=> CoA + L-2-Amino-3-oxobutanoic acid (R00371, EC 2.3.1.29). Catalysed by glycine C-acetyltransferase: RD2015_2984.
* Glycine <=> L-Threonine. L-Threonine <=> Glycine + Acetaldehyde (R00751, EC 4.1.2.48). Catalysed by threonine aldolase: RD2015_525.
* Pyruvate <=> (S)-Lactate. (S)-Lactate + 2 Ferricytochrome c <=> Pyruvate + 2 Ferrocytochrome c + 2 H+ (R00196, EC 1.1.2.3). Catalysed by L-lactate dehydrogenase (cytochrome): RD2015_3729.
* Acetate <=> Acetyl adenylate. ATP + Acetate <=> Diphosphate + Acetyl adenylate (R00316, EC 6.2.1.1). Catalysed by acetyl-CoA synthetase: RD2015_1620, RD2015_1980.
* Acetyl adenylate <=> Acetyl-CoA. Acetyl adenylate + CoA <=> AMP + Acetyl-CoA (R00236, EC 6.2.1.1). Catalysed by acetyl-CoA synthetase: RD2015_1620, RD2015_1980.
* Acetaldehyde <=> Acetate. Acetaldehyde + NADP+ + H2O <=> Acetate + NADPH + H+ (R00711, EC 1.2.1.-). Catalysed by aldehyde dehydrogenase: RD2015_515.
* Pyruvate <=> (R)-Lactate. (R)-Lactate + 2 Ferricytochrome c <=> Pyruvate + 2 Ferrocytochrome c + 2 H+ (R00197, EC 1.1.2.4). Catalysed by D-lactate dehydrogenase (cytochrome): RD2015_103.
* Pyruvate <=> Acetyl-CoA. Pyruvate + CoA + NAD+ <=> Acetyl-CoA + CO2 + NADH + H+ (R00209, EC 1.2.1.104). Catalysed by pyruvate dehydrogenase E1 component: RD2015_1335; dihydrolipoyl dehydrogenase: RD2015_1337, RD2015_1475; pyruvate dehydrogenase E2 component (dihydrolipoyllysine-residue acetyltransferase): RD2015_1336.
* Pyruvate <=> (R)-Lactate. (R)-Lactate + NAD+ <=> Pyruvate + NADH + H+ (R00704, EC 1.1.1.28). Catalysed by D-lactate dehydrogenase: RD2015_3333.
* Pyruvate <=> L-Cysteine. L-Cysteine + H2O <=> Hydrogen sulfide + Pyruvate + Ammonia (R00782, EC 4.4.1.1, 4.4.1.13). Catalysed by cystathionine gamma-lyase: RD2015_66; cysteine-S-conjugate beta-lyase: RD2015_3363.
* L-Cystine <=> Thiocysteine. L-Cystine + H2O <=> Pyruvate + Ammonia + Thiocysteine (R02408, EC 4.4.1.1, 4.4.1.13). Catalysed by cystathionine gamma-lyase: RD2015_66; cysteine-S-conjugate beta-lyase: RD2015_3363.
* L-Cysteate <=> 3-Sulfopyruvate. L-Cysteate + 2-Oxoglutarate <=> 3-Sulfopyruvate + L-Glutamate (R02433, EC 2.6.1.1). Catalysed by aspartate aminotransferase: RD2015_685.
* Pyruvate <=> D-Alanine. D-Alanine + 2-Oxoglutarate <=> Pyruvate + D-Glutamate (R01148, EC 2.6.1.21). Catalysed by D-alanine transaminase: RD2015_4451.
* D-Alanine <=> D-Alanyl-D-alanine. ATP + 2 D-Alanine <=> ADP + Orthophosphate + D-Alanyl-D-alanine (R01150, EC 6.3.2.4). Catalysed by D-alanine-D-alanine ligase: RD2015_1228.
* Pyruvate <=> D-Alanine. D-Amino acid + Pyruvate <=> 2-Oxo acid + D-Alanine (R01344, EC 2.6.1.21). Catalysed by D-alanine transaminase: RD2015_4451.
* Pyruvate <=> Mercaptopyruvate. Mercaptopyruvate + Thioredoxin <=> Hydrogen sulfide + Pyruvate + Thioredoxin disulfide (R03105, EC 2.8.1.2). Catalysed by thiosulfate/3-mercaptopyruvate sulfurtransferase: RD2015_1644.
* 3-Sulfinylpyruvate <=> 3-Sulfino-L-alanine. 3-Sulfino-L-alanine + 2-Oxoglutarate <=> 3-Sulfinylpyruvate + L-Glutamate (R02619, EC 2.6.1.1). Catalysed by aspartate aminotransferase: RD2015_685.
* L-Cysteine + [Enzyme]-cysteine <=> [Enzyme]-S-sulfanylcysteine. [Enzyme]-cysteine + L-Cysteine <=> [Enzyme]-S-sulfanylcysteine + L-Alanine (R07460, EC 2.8.1.7). Catalysed by cysteine desulfurase: RD2015_2009, RD2015_660.
* Mercaptopyruvate <=> L-Cysteine. L-Cysteine + 2-Oxoglutarate <=> Mercaptopyruvate + Glutamate (R00896, EC 2.6.1.1). Catalysed by aspartate aminotransferase: RD2015_685.
* Methylglyoxal <=> Hydroxyacetone. Methylglyoxal + NADPH + H+ <=> Hydroxyacetone + NADP+ (R02528, EC 1.1.1.-). Catalysed by NADP-dependent alcohol dehydrogenase: RD2015_3063.
* Phosphoenolpyruvate <=> Pyruvate. Nucleoside triphosphate + Pyruvate <=> NDP + Phosphoenolpyruvate (R02320, EC 2.7.1.40). Catalysed by pyruvate kinase: RD2015_616.
* Oxaloacetate <=> L-Aspartate. L-Aspartate + H2O + Oxygen <=> Oxaloacetate + Ammonia + Hydrogen peroxide (R00357, EC 1.4.3.16). Catalysed by L-aspartate oxidase: RD2015_3424.
* 2-Oxoglutarate <=> Succinyl-CoA. 2-Oxoglutarate + CoA + NAD+ <=> Succinyl-CoA + CO2 + NADH + H+ (R08549, EC 1.2.1.105). Catalysed by 2-oxoglutarate dehydrogenase E1 component: RD2015_1467, RD2015_1473, RD2015_776; dihydrolipoyl dehydrogenase: RD2015_1337, RD2015_1475; 2-oxoglutarate dehydrogenase E2 component (dihydrolipoamide succinyltransferase): RD2015_1474.
* 5'-Methylthioadenosine <=> 5'-S-Methyl-5'-thioinosine. 5'-Methylthioadenosine + H2O <=> 5'-S-Methyl-5'-thioinosine + Ammonia (R09660, EC 3.5.4.31). Catalysed by 5-methylthioadenosine/S-adenosylhomocysteine deaminase: RD2015_2749.
* 4-Hydroxybutanoic acid <=> Succinate semialdehyde. 4-Hydroxybutanoic acid + NAD+ <=> Succinate semialdehyde + NADH + H+ (R01644, EC 1.1.1.61). Catalysed by 4-hydroxybutyrate dehydrogenase: RD2015_3162.
* 2-Methylpropanoyl-CoA <=> 2-Methylprop-2-enoyl-CoA. 2-Methylpropanoyl-CoA + Acceptor <=> 2-Methylprop-2-enoyl-CoA + Reduced acceptor (R02661, EC 1.3.8.1, 1.3.8.7). Catalysed by butyryl-CoA dehydrogenase: RD2015_831; acyl-CoA dehydrogenase: RD2015_4838.
* 2-Methylprop-2-enoyl-CoA <=> (S)-3-Hydroxyisobutyryl-CoA. 2-Methylprop-2-enoyl-CoA + H2O <=> (S)-3-Hydroxyisobutyryl-CoA (R04224, EC 4.2.1.17). Catalysed by enoyl-CoA hydratase: RD2015_4068.
* (S)-3-Hydroxyisobutyrate <=> (S)-Methylmalonate semialdehyde. (S)-3-Hydroxyisobutyrate + NAD+ <=> (S)-Methylmalonate semialdehyde + NADH + H+ (R05066, EC 1.1.1.31). Catalysed by 3-hydroxyisobutyrate dehydrogenase: RD2015_921.
* (S)-Methylmalonate semialdehyde <=> Propanoyl-CoA. (S)-Methylmalonate semialdehyde + CoA + NAD+ <=> Propanoyl-CoA + CO2 + NADH + H+ (R00935, EC 1.2.1.27). Catalysed by malonate-semialdehyde dehydrogenase (acetylating) / methylmalonate-semialdehyde dehydrogenase: RD2015_209.
* (S)-Methylmalonate semialdehyde <=> L-3-Aminoisobutanoate. L-Alanine + (S)-Methylmalonate semialdehyde <=> Pyruvate + L-3-Aminoisobutanoate (R04187, EC 2.6.1.18). Catalysed by beta-alanine--pyruvate transaminase: RD2015_2860.
* (9Z,12Z,15Z)-Octadecatrienoic acid <=> Phosphatidylcholine. Phosphatidylcholine + H2O <=> 1-Acyl-sn-glycero-3-phosphocholine + (9Z,12Z,15Z)-Octadecatrienoic acid (R07859, EC 3.1.1.4). Catalysed by phospholipase A1/A2: RD2015_291.
* (9Z,12Z,15Z)-Octadecatrienoic acid <=> Phosphatidylcholine. Phosphatidylcholine + H2O <=> 2-Acyl-sn-glycero-3-phosphocholine + (9Z,12Z,15Z)-Octadecatrienoic acid (R07860, EC 3.1.1.32). Catalysed by phospholipase A1/A2: RD2015_291.
* D-Phenylalanine <=> Phenylpyruvate. D-Phenylalanine + H2O + Quinone <=> Phenylpyruvate + Ammonia + Hydroquinone (R01374, EC 1.4.5.1). Catalysed by D-amino-acid dehydrogenase: RD2015_1505, RD2015_205, RD2015_263.
* Phenylpyruvate <=> 2-Hydroxyphenylacetate. Phenylpyruvate + Oxygen <=> 2-Hydroxyphenylacetate + CO2 (R01372, EC 1.13.11.27). Catalysed by 4-hydroxyphenylpyruvate dioxygenase: RD2015_4430.
* D-Phenylalanine <=> Phenylpyruvate. D-Phenylalanine + 2-Oxoglutarate <=> Phenylpyruvate + D-Glutamate (R01582, EC 2.6.1.21). Catalysed by D-alanine transaminase: RD2015_4451.
* 3-Fumarylpyruvate <=> Fumarate + Pyruvate. 3-Fumarylpyruvate + H2O <=> Fumarate + Pyruvate (R01085, EC 3.7.1.20). Catalysed by fumarylpyruvate hydrolase: RD2015_214, RD2015_852.
* L-Phenylalanine <=> N-Acetyl-L-phenylalanine. Acetyl-CoA + L-Phenylalanine <=> CoA + N-Acetyl-L-phenylalanine (R00693, EC 2.3.1.53). Catalysed by L-phenylalanine/L-methionine N-acetyltransferase: RD2015_1688.
* L-Phenylalanine <=> 2-Phenylacetamide. L-Phenylalanine + Oxygen <=> 2-Phenylacetamide + CO2 (R00698, EC 1.11.1.21). Catalysed by catalase-peroxidase: RD2015_4205.
* Mandelonitrile <=> Prunasin. Prunasin + H2O <=> Mandelonitrile + D-Glucose (R02558, EC 3.2.1.21). Catalysed by beta-glucosidase: RD2015_2813, RD2015_4475.
* Prunasin <=> Amygdalin. Prunasin + D-Glucose <=> Amygdalin + H2O (R02985, EC 3.2.1.21). Catalysed by beta-glucosidase: RD2015_2813, RD2015_4475.
* Quercetin <=> Isoquercitrin. Isoquercitrin + H2O <=> Quercetin + beta-D-Glucose (R13065, EC 3.2.1.21). Catalysed by beta-glucosidase: RD2015_2813, RD2015_4475.
* 4-Coumaryl alcohol <=> p-Hydroxyphenyl lignin (R04007, EC 1.11.1.21). Catalysed by catalase-peroxidase: RD2015_4205.
* Coniferyl alcohol <=> Guaiacyl lignin (R02596, EC 1.11.1.21). Catalysed by catalase-peroxidase: RD2015_4205.
* Sinapyl alcohol <=> Syringyl lignin (R03919, EC 1.11.1.21). Catalysed by catalase-peroxidase: RD2015_4205.
* Itaconate <=> Itaconyl-CoA. ATP + Itaconate + CoA <=> ADP + Orthophosphate + Itaconyl-CoA (R02404, EC 6.2.1.5). Catalysed by succinyl-CoA synthetase alpha subunit: RD2015_4701; succinyl-CoA synthetase beta subunit: RD2015_4702.
* Glycerone phosphate <=> Methylglyoxal. Glycerone phosphate <=> Methylglyoxal + Orthophosphate (R01016, EC 4.2.3.3). Catalysed by methylglyoxal synthase: RD2015_496.
* GTP <=> Guanosine 3'-diphosphate 5'-triphosphate. ATP + GTP <=> AMP + Guanosine 3'-diphosphate 5'-triphosphate (R00429, EC 2.7.6.5). Catalysed by GTP pyrophosphokinase: RD2015_3388; GTP diphosphokinase / guanosine-3',5'-bis(diphosphate) 3'-diphosphatase: RD2015_3715.
* Guanosine 3'-diphosphate 5'-triphosphate <=> Guanosine 3',5'-bis(diphosphate). Guanosine 3'-diphosphate 5'-triphosphate + H2O <=> Guanosine 3',5'-bis(diphosphate) + Orthophosphate (R03409, EC 3.6.1.11, 3.6.1.40). Catalysed by exopolyphosphatase / guanosine-5'-triphosphate,3'-diphosphate pyrophosphatase: RD2015_1640.
* Guanosine 3',5'-bis(diphosphate) <=> GDP. Guanosine 3',5'-bis(diphosphate) + H2O <=> GDP + Diphosphate (R00336, EC 3.1.7.2). Catalysed by GTP diphosphokinase / guanosine-3',5'-bis(diphosphate) 3'-diphosphatase: RD2015_3715.
* GDP <=> GTP. GTP + Pyruvate <=> GDP + Phosphoenolpyruvate (R00430, EC 2.7.1.40). Catalysed by pyruvate kinase: RD2015_616.
* GTP <=> 3',5'-Cyclic GMP. GTP <=> 3',5'-Cyclic GMP + Diphosphate (R00434, EC 4.6.1.1). Catalysed by adenylate cyclase: RD2015_1576, RD2015_712.
* Xanthosine 5'-phosphate <=> Xanthosine. Xanthosine 5'-phosphate + H2O <=> Xanthosine + Orthophosphate (R02719, EC 3.1.3.5). Catalysed by 5'-nucleotidase: RD2015_2840, RD2015_941; 5'/3'-nucleotidase: RD2015_2122.
* Xanthosine <=> Xanthine. Xanthosine + Orthophosphate <=> Xanthine + alpha-D-Ribose 1-phosphate (R02297, EC 2.4.2.1). Catalysed by purine-nucleoside phosphorylase: RD2015_1899.
* dGTP <=> dGMP. dGTP + H2O <=> dGMP + Diphosphate (R01855, EC 3.6.1.-). Catalysed by XTP/dITP diphosphohydrolase: RD2015_3708.
* dGTP <=> Deoxyguanosine. dGTP + H2O <=> Deoxyguanosine + Triphosphate (R01856, EC 3.1.5.1). Catalysed by dGTPase: RD2015_975.
* Deoxyguanosine <=> dGMP. dGMP + H2O <=> Deoxyguanosine + Orthophosphate (R01968, EC 3.1.3.5). Catalysed by 5'-nucleotidase: RD2015_2840, RD2015_941; 5'/3'-nucleotidase: RD2015_2122.
* Deoxyguanosine <=> Guanine. Deoxyguanosine + Orthophosphate <=> Guanine + 2-Deoxy-D-ribose 1-phosphate (R01969, EC 2.4.2.1). Catalysed by purine-nucleoside phosphorylase: RD2015_1899.
* Dihydrofolate <=> Folate. Dihydrofolate + NAD+ <=> Folate + NADH + H+ (R02235, EC 1.5.1.3). Catalysed by dihydrofolate reductase: RD2015_2394.
* Folate <=> Tetrahydrofolate. Tetrahydrofolate + 2 NAD+ <=> Folate + 2 NADH + 2 H+ (R00937, EC 1.5.1.3). Catalysed by dihydrofolate reductase: RD2015_2394.
* Tetrahydrofolate <=> 10-Formyltetrahydrofolate. 10-Formyltetrahydrofolate + H2O <=> Formate + Tetrahydrofolate (R00944, EC 3.5.1.10). Catalysed by formyltetrahydrofolate deformylase: RD2015_1676.
* Folinic acid <=> 5,10-Methenyltetrahydrofolate. ATP + Folinic acid + H+ <=> ADP + Orthophosphate + 5,10-Methenyltetrahydrofolate (R02301, EC 6.3.3.2). Catalysed by 5-formyltetrahydrofolate cyclo-ligase: RD2015_647, RD2015_651.
* Tetrahydrofolate <=> 10-Formyltetrahydrofolate. L-Methionyl-tRNA + 10-Formyltetrahydrofolate <=> Tetrahydrofolate + N-Formylmethionyl-tRNA (R03940, EC 2.1.2.9). Catalysed by methionyl-tRNA formyltransferase: RD2015_4761, RD2015_607.
* Tetrahydrofolate <=> 5,10-Methenyltetrahydrofolate. 5'-Phosphoribosylglycinamide + 5,10-Methenyltetrahydrofolate + H2O <=> 5'-Phosphoribosyl-N-formylglycinamide + Tetrahydrofolate (R04326, EC 2.1.2.2). Catalysed by phosphoribosylglycinamide formyltransferase 1: RD2015_3192.
* Folate <=> Tetrahydrofolate. Tetrahydrofolate + 2 NADP+ <=> Folate + 2 NADPH + 2 H+ (R00940, EC 1.5.1.3). Catalysed by dihydrofolate reductase: RD2015_2394.
* Dihydrofolate <=> Folate. Dihydrofolate + NADP+ <=> Folate + NADPH + H+ (R02236, EC 1.5.1.3). Catalysed by dihydrofolate reductase: RD2015_2394.
* L-Methionine <=> Methanethiol. O-Acetyl-L-homoserine + Methanethiol <=> L-Methionine + Acetate (R00651, EC 2.5.1.49). Catalysed by O-acetylhomoserine (thiol)-lyase: RD2015_2981, RD2015_3489.
* Thiosulfate <=> Sulfite. Thiosulfate + Cyanide ion <=> Sulfite + Thiocyanate (R01931, EC 2.8.1.1). Catalysed by thiosulfate/3-mercaptopyruvate sulfurtransferase: RD2015_1644.
* P1,P4-Bis(5'-adenosyl)tetraphosphate <=> ADP. P1,P4-Bis(5'-adenosyl)tetraphosphate + H2O <=> 2 ADP (R00125, EC 3.6.1.41). Catalysed by bis(5'-nucleosyl)-tetraphosphatase (symmetrical): RD2015_1596.
* Adenosine <=> Adenine. Adenosine + Orthophosphate <=> Adenine + alpha-D-Ribose 1-phosphate (R01561, EC 2.4.2.1). Catalysed by purine-nucleoside phosphorylase: RD2015_1899; purine-nucleoside/S-methyl-5'-thioadenosine phosphorylase / adenosine deaminase: RD2015_1343.
* AMP <=> Adenine. AMP + Diphosphate <=> Adenine + 5-Phospho-alpha-D-ribose 1-diphosphate (R00190, EC 2.4.2.7). Catalysed by adenine phosphoribosyltransferase: RD2015_4840.
* ATP <=> 3',5'-Cyclic AMP. ATP <=> 3',5'-Cyclic AMP + Diphosphate (R00089, EC 4.6.1.1). Catalysed by adenylate cyclase: RD2015_1576, RD2015_712.
* dATP <=> dADP. dATP + Pyruvate <=> dADP + Phosphoenolpyruvate (R01138, EC 2.7.1.40). Catalysed by pyruvate kinase: RD2015_616.
* dADP <=> dAMP. ATP + dAMP <=> ADP + dADP (R01547, EC 2.7.4.3). Catalysed by adenylate kinase: RD2015_3314.
* dAMP <=> Deoxyadenosine. dAMP + H2O <=> Deoxyadenosine + Orthophosphate (R02088, EC 3.1.3.5). Catalysed by 5'-nucleotidase: RD2015_2840, RD2015_941; 5'/3'-nucleotidase: RD2015_2122.
* Deoxyadenosine <=> Adenine. Deoxyadenosine + Orthophosphate <=> Adenine + 2-Deoxy-D-ribose 1-phosphate (R02557, EC 2.4.2.1). Catalysed by purine-nucleoside phosphorylase: RD2015_1899.
* L-Methionine <=> L-Methionine S-oxide. L-Methionine + Thioredoxin disulfide + H2O <=> L-Methionine S-oxide + Thioredoxin (R02025, EC 1.8.4.14). Catalysed by L-methionine (R)-S-oxide reductase: RD2015_1564, RD2015_2772.
* Cob(I)yrinate a,c diamide <=> Adenosyl cobyrinate a,c diamide. Cob(I)yrinate a,c diamide + ATP <=> Adenosyl cobyrinate a,c diamide + Triphosphate (R05220, EC 2.5.1.17). Catalysed by cob(I)alamin adenosyltransferase: RD2015_101; cob(I)alamin adenosyltransferase: RD2015_1087.
* Phytyl diphosphate <=> Geranylgeranyl diphosphate. Geranylgeranyl diphosphate + 3 H+ + 3 NADPH <=> Phytyl diphosphate + 3 NADP+ (R02063, EC 1.3.1.83). Catalysed by geranylgeranyl diphosphate/geranylgeranyl-bacteriochlorophyllide a reductase: RD2015_1020.
* 1-(5'-Phosphoribosyl)-5-amino-4-imidazolecarboxamide <=> 5-Amino-4-imidazolecarboxyamide. 1-(5'-Phosphoribosyl)-5-amino-4-imidazolecarboxamide + Diphosphate <=> 5-Amino-4-imidazolecarboxyamide + 5-Phospho-alpha-D-ribose 1-diphosphate (R04378, EC 2.4.2.7). Catalysed by adenine phosphoribosyltransferase: RD2015_4840.
* Hypoxanthine <=> Deoxyinosine. Deoxyinosine + Orthophosphate <=> Hypoxanthine + 2-Deoxy-D-ribose 1-phosphate (R02748, EC 2.4.2.1). Catalysed by purine-nucleoside phosphorylase: RD2015_1899.
* IMP <=> GMP. IMP + Ammonia + NADP+ <=> GMP + NADPH + H+ (R01134, EC 1.7.1.7). Catalysed by GMP reductase: RD2015_2780.
* all-trans-Neurosporene <=> Chloroxanthin. all-trans-Neurosporene + H2O <=> Chloroxanthin (R07532, EC 4.2.1.131). Catalysed by carotenoid 1,2-hydratase: RD2015_1032.
* Chloroxanthin <=> 3,4-Dihydrospheroidene. Chloroxanthin + S-Adenosyl-L-methionine <=> 3,4-Dihydrospheroidene + S-Adenosyl-L-homocysteine (R07533, EC 2.1.1.210). Catalysed by demethylspheroidene O-methyltransferase: RD2015_1035.
* Chloroxanthin <=> Demethylspheroidene (R07534, EC 1.3.99.27). Catalysed by 1-hydroxycarotenoid 3,4-desaturase: RD2015_1033.
* Demethylspheroidene <=> Spheroidene. Demethylspheroidene + S-Adenosyl-L-methionine <=> Spheroidene + S-Adenosyl-L-homocysteine (R07535, EC 2.1.1.210). Catalysed by demethylspheroidene O-methyltransferase: RD2015_1035.
* Spheroidene <=> Hydroxyspheroidene. Spheroidene + H2O <=> Hydroxyspheroidene (R07536, EC 4.2.1.131). Catalysed by carotenoid 1,2-hydratase: RD2015_1032.
* Spheroidenone <=> Hydroxyspheroidenone. Spheroidenone + H2O <=> Hydroxyspheroidenone (R07539, EC 4.2.1.131). Catalysed by carotenoid 1,2-hydratase: RD2015_1032.
* Dimethylallyl diphosphate <=> tRNA containing 6-isopentenyladenosine. Dimethylallyl diphosphate + tRNA adenine <=> Diphosphate + tRNA containing 6-isopentenyladenosine (R01122, EC 2.5.1.75). Catalysed by tRNA dimethylallyltransferase: RD2015_3175.
* 3-Methyl-2-oxobutanoic acid <=> L-Valine. L-Valine + Pyruvate <=> 3-Methyl-2-oxobutanoic acid + L-Alanine (R01215, EC 2.6.1.66). Catalysed by alanine-synthesizing transaminase: RD2015_3032.
* 3-Methyl-2-oxobutanoic acid <=> L-Valine. L-Valine + H2O + NAD+ <=> 3-Methyl-2-oxobutanoic acid + Ammonia + NADH + H+ (R01434, EC 1.4.1.9). Catalysed by leucine dehydrogenase: RD2015_2797.
* (S)-3-Methyl-2-oxopentanoic acid <=> L-Isoleucine. L-Isoleucine + NAD+ + H2O <=> (S)-3-Methyl-2-oxopentanoic acid + Ammonia + NADH + H+ (R02196, EC 1.4.1.9). Catalysed by leucine dehydrogenase: RD2015_2797.
* alpha-D-Glucose <=> D-Fructose (R00878, EC 5.3.1.5). Catalysed by xylose isomerase: RD2015_2607.
* D-Fructose <=> D-Fructose 6-phosphate. ATP + D-Fructose <=> ADP + D-Fructose 6-phosphate (R00760, EC 2.7.1.4). Catalysed by fructokinase: RD2015_1537, RD2015_3057, RD2015_3436.
* D-Fructose 1-phosphate <=> Glycerone phosphate. D-Fructose 1-phosphate <=> Glycerone phosphate + D-Glyceraldehyde (R02568, EC 4.1.2.13). Catalysed by fructose-bisphosphate aldolase, class II: RD2015_618.
* D-Mannose <=> D-Mannose 6-phosphate. Protein N(pi)-phospho-L-histidine + D-Mannose <=> Protein histidine + D-Mannose 6-phosphate (R02630, EC 2.7.1.191). Catalysed by mannose PTS system EIIA component: RD2015_4437.
* alpha-D-Glucose <=> beta-D-Glucose (R01602, EC 5.1.3.3). Catalysed by aldose 1-epimerase: RD2015_2632, RD2015_2675.
* beta-D-Glucose <=> beta-D-Glucose 6-phosphate. ATP + beta-D-Glucose <=> ADP + beta-D-Glucose 6-phosphate (R01600, EC 2.7.1.2). Catalysed by glucokinase: RD2015_3130, RD2015_3675.
* CTP <=> CMP. CTP + H2O <=> CMP + Diphosphate (R00515, EC 3.6.1.-). Catalysed by nucleoside triphosphate pyrophosphatase: RD2015_3465.
* CMP <=> Cytidine. CMP + H2O <=> Cytidine + Orthophosphate (R00511, EC 3.1.3.5). Catalysed by 5'-nucleotidase: RD2015_2840, RD2015_941; 5'/3'-nucleotidase: RD2015_2122.
* Cytidine <=> Uridine. Cytidine + H2O <=> Uridine + Ammonia (R01878, EC 3.5.4.5). Catalysed by cytidine deaminase: RD2015_1898.
* Uracil <=> Pseudouridine 5'-phosphate. Uracil + D-Ribose 5-phosphate <=> Pseudouridine 5'-phosphate + H2O (R01055, EC 4.2.1.70). Catalysed by pseudouridylate synthase: RD2015_512.
* dUDP <=> dUMP. ATP + dUMP <=> ADP + dUDP (R02098, EC 2.7.4.9). Catalysed by dTMP kinase: RD2015_3155.
* dUMP <=> dCMP. dCMP + H2O <=> dUMP + Ammonia (R01663, EC 3.5.4.12). Catalysed by dCMP deaminase: RD2015_3740.
* D-Lysine <=> 6-Amino-2-oxohexanoate. D-Lysine + 2-Oxo acid <=> 6-Amino-2-oxohexanoate + D-Amino acid (R02851, EC 2.6.1.21). Catalysed by D-alanine transaminase: RD2015_4451.
* L-Pipecolate <=> Delta1-Piperideine-2-carboxylate. L-Pipecolate + NAD+ <=> Delta1-Piperideine-2-carboxylate + NADH + H+ (R02201, EC 1.5.1.1). Catalysed by 1-piperideine-2-carboxylate/1-pyrroline-2-carboxylate reductase [NAD(P)H]: RD2015_1338.
